One subsystem of SRR9275450.asm1 (Gibbons-Lab/2021_microbiome_course_data), a genome-scale metabolic model of an organism or community that the file does not name: 5 reactions and 4 genes.
The model file names no subsystems; reactions are grouped by the subsystem or pathway that their identifiers have in BiGG, VMH, KEGG or MetaCyc, so a group may be only a fragment of its pathway.

1. Murein D,D-carboxypeptidase (murein5p3p) (periplasm), EC 3.4.16.4
   H2O + Two linked disacharide pentapeptide and tripeptide murein units (uncrosslinked, middle of chain) → D-Alanine + Two linked disacharide tetrapeptide and tripeptide murein units (uncrosslinked, middle of chain)  (periplasm)
   MetaNetX MNXR143209

2. Murein polymerizing transglycosylase
   2 Undecaprenyl-diphospho-N-acetylmuramoyl-(N-acetylglucosamine)-L-ala-D-glu-meso-2,6-diaminopimeloyl-D-ala-D-ala [cytosol] → 2 H+ [cytosol] + Two linked disacharide pentapeptide murein units (uncrosslinked, middle of chain) [periplasm] + 2 Undecaprenyl diphosphate [cytosol]
   Genes: k141_61_27 or k141_61_32 or k141_62_47 or (k141_61_32 and k141_62_47)
   MetaNetX MNXR143249

3. Murein crosslinking transpeptidase 1A:(A2pm->D-ala) (periplasm)
   Two linked disacharide pentapeptide murein units (uncrosslinked, middle of chain) → D-Alanine + Two disacharide linked murein units, pentapeptide crosslinked tetrapeptide (A2pm->D-ala) (middle of chain)  (periplasm)
   Genes: k141_33_17 or k141_61_27 or k141_62_47 or (k141_33_17 and k141_61_27)
   MetaNetX MNXR101426

4. Murein L,D-carboxypeptidase (murein5px4p) (periplasm), EC 3.4.17.13
   H2O + Two disacharide linked murein units, pentapeptide crosslinked tetrapeptide (A2pm->D-ala) (middle of chain) → D-Alanyl-D-alanine + Two disacharide linked murein units, tripeptide crosslinked tetrapeptide (A2pm->D-ala) (middle of chain)  (periplasm)
   MetaNetX MNXR143237

5. Murein crosslinking transpeptidase 1B:(A2pm->A2pm) (periplasm)
   Two linked disacharide pentapeptide murein units (uncrosslinked, middle of chain) → D-Alanyl-D-alanine + Two disacharide linked murein units, pentapeptide corsslinked tripeptide (A2pm->A2pm) (middle of chain)  (periplasm)
   Genes: k141_62_47
   MetaNetX MNXR143204

Subsystem: Murein Biosynthesis